Transport, Outer Membrane in Variovorax paradoxus 110B
Subsystem of EMBL GEMs Variovorax paradoxus 110B, a genome-scale metabolic model of Variovorax paradoxus 110B. It holds 25 reactions and 8 genes.
The model file names no subsystems; reactions are grouped by the subsystem or pathway that their identifiers have in BiGG, VMH, KEGG or MetaCyc, so a group may be only a fragment of its pathway.

- 2-Dehydro-D-gluconate [extracellular space] ⇌ 2-Dehydro-D-gluconate [periplasm]. Ketogluconate transport via diffusion  extracellular to periplasm, no gene assigned.
- 3,4-Dihydroxybenzoate [extracellular space] ⇌ 3,4-Dihydroxybenzoate [periplasm]. 3,4DHBZt2, encoded by WP_019658587.1.
- 3,4-Dihydroxy-trans-cinnamate [extracellular space] ⇌ 3,4-Dihydroxy-trans-cinnamate [periplasm]. DHCINM transport via diffusion  extracellular to periplasm, no gene assigned.
- 3-Oxoadipate [extracellular space] ⇌ 3-Oxoadipate [periplasm]. 3OXOADPt LPAREN ex RPAREN, no gene assigned.
- 4-Hydroxybenzoate [extracellular space] ⇌ 4-Hydroxybenzoate [periplasm]. 4-Hydroxybenzoate transport (extracellular), encoded by WP_019653862.1.
- Arsenate [extracellular space] ⇌ Arsenate [periplasm]. Arsenate transporter (extracellular to periplasm), encoded by WP_019653862.1.
- Butanol [extracellular space] ⇌ Butanol [periplasm]. Butanol transport via diffusion (extracellular to periplasm), encoded by WP_019653862.1.
- Benzoate [extracellular space] ⇌ Benzoate [periplasm]. Benzoate transport via diffusion (extracellular to periplasm), encoded by WP_019653862.1.
- Choline sulfate [extracellular space] ⇌ Choline sulfate [periplasm]. CHOLS LPAREN ex RPAREN, encoded by cysM [WP_019654254_1].
- Chromate [extracellular space] ⇌ Chromate [periplasm]. Cromate transport via diffusion (extracellular to periplasm), encoded by WP_019653862.1.
- Deoxyadenosine [extracellular space] ⇌ Deoxyadenosine [periplasm]. Deoxyadenosine transport via diffusion (extracellular to periplasm), no gene assigned.
- Deoxycytidine [extracellular space] ⇌ Deoxycytidine [periplasm]. Deoxycytidine transport via diffusion (extracellular to periplasm), no gene assigned.
- Ferulate [extracellular space] ⇌ Ferulate [periplasm]. Ferulate transport via diffusion  extracellular to periplasm, no gene assigned.
- Guanine [extracellular space] ⇌ Guanine [periplasm]. Guanine transport via diffusion (extracellular to periplasm), encoded by WP_019653862.1.
- 4-Hydroxyphenylacetate [extracellular space] ⇌ 4-Hydroxyphenylacetate [periplasm]. 4-hydroxyphenylacetate transport via diffusion (extracellular to periplasm), encoded by WP_019653041.1.
- KDO(2)-lipid IV(A) [periplasm] → KDO(2)-lipid IV(A) [extracellular space]. KDO(2)-lipid IV A transport via vector (periplasm to extracellular), no gene assigned.
- Oxalate [extracellular space] ⇌ Oxalate [periplasm]. Oxalate:Formate antiporter (extracellular to periplasm), encoded by WP_019653862.1.
- 1-Propanol [extracellular space] ⇌ 1-Propanol [periplasm]. Propanol transport via diffusion (extracellular to periplasm), encoded by WP_019653862.1.
- H+ [periplasm] + Salmochelin-S4-Fe-III [extracellular space] → H+ [cytosol] + Salmochelin-S4-Fe-III [periplasm]. Salmochelin S4 Fe III transport via ton system extracellular, no gene assigned.
- Trans 4 Hydroxycinnamate [extracellular space] ⇌ Trans 4 Hydroxycinnamate [periplasm]. T4HCINNM transport via diffusion  extracellular to periplasm, no gene assigned.
- Toluene [extracellular space] ⇌ Toluene [periplasm]. Toluene  outer membrane porin transport, encoded by WP_019653862.1.
- Novobiocin [extracellular space] ⇌ Novobiocin [periplasm]. Novobiocin transport via diffusion (extracellular to periplasm), spontaneous (no gene).
- H+ [periplasm] + Novobiocin [periplasm] → H+ [cytosol] + Novobiocin [extracellular space]. Novobiocin transport via TolC system, encoded by (WP_019654854.1 and WP_019656493.1 and FHY06_RS31610 [WP_026346571_1]) or (WP_019654854.1 and WP_020723131.1 and FHY06_RS31610 [WP_026346571_1]).
- Rifampin [extracellular space] ⇌ Rifampin [periplasm]. Rifampin transport via diffusion (extracellular to periplasm), spontaneous (no gene).
- H+ [periplasm] + Rifampin [periplasm] → H+ [cytosol] + Rifampin [extracellular space]. Rifampin transport via TolC system, encoded by (WP_019654854.1 and WP_019656493.1 and FHY06_RS31610 [WP_026346571_1]) or (WP_019654854.1 and WP_020723131.1 and FHY06_RS31610 [WP_026346571_1]).